Ubiquinone and other terpenoid-quinone biosynthesis in an organism or community that the file does not name
Subsystem of 1496.3127.PATRIC.KEGGprot.bhi (csbl/cdifficile_diet_interactions), a genome-scale metabolic model of an organism or community that the file does not name. It holds 15 reactions and 27 genes.
The model file names no subsystems; reactions are grouped by the subsystem or pathway that their identifiers have in BiGG, VMH, KEGG or MetaCyc, so a group may be only a fragment of its pathway.
The model names genes by KEGG entries, such as pdc:CDIF630_03092. These are probably homologs, not this organism's own genes.

1. Tyrosine Transaminase (rxn37937_c), EC 2.6.1.1, 2.6.1.5, 2.6.1.57
   L-Tyrosine + 2-Oxoglutarate <-> p-hydroxyphenylpyruvate + L-Glutamate  (cytosol)
   Genes: pdc:CDIF630_03092 or cdc:CD196_2223 or cdc:CD196_2064 or mdv:C5Q96_00430 or cdf:CD630_13390 or cdf:CD630_15490 or cdf:CD630_01070 or tep:TepRe1_2041

2. 4-Hydroxyphenylpyruvate-Dioxygenase-Rxn.E (rxn37995_c), EC 1.13.11.27
   O2 + p-hydroxyphenylpyruvate -> Homogentisate + CO2  (cytosol)
   Genes: eta:ETA_15010

3. R08774 (rxn15783_c), EC 2.1.1.201
   2-Polyprenyl-6-methoxy-1,4-benzoquinone + S-Adenosyl-L-methionine <-> 2-Polyprenyl-3-methyl-6-methoxy-1,4-benzoquinone + S-Adenosyl-homocysteine + H+  (cytosol)
   Genes: abat:CFX1CAM_1193 or sali:L593_04045 or ppac:PAP_00210

4. S-Adenosyl-L-Methione:Demethylmenaquinone Methyltransferase (rxn06831_c), EC 2.1.1.163
   2dmmq7 + S-Adenosyl-L-methionine <-> S-Adenosyl-homocysteine + H+ + mql7  (cytosol)
   Genes: abat:CFX1CAM_1193 or sali:L593_04045 or ppac:PAP_00210

5. S-adenosyl-L-methione:demethylmenaquinol methyltransferase (rxn16584_c), EC 2.1.1.163
   Demethylmenaquinol + S-Adenosyl-L-methionine <-> S-Adenosyl-homocysteine + H+ + Menaquinol  (cytosol)
   Genes: abat:CFX1CAM_1193 or sali:L593_04045 or ppac:PAP_00210

6. R05614 (rxn32357_c), EC 2.1.1.64
   2-Octaprenyl-3-methyl-5-hydroxy-6-methoxy-1,4-benzoquinone + S-Adenosyl-L-methionine <-> Ubiquinone-8 + S-Adenosyl-homocysteine + 3 H+  (cytosol)
   Genes: bsaf:BSL056_18985 or abao:BEQ56_10890 or dmz:X794_02625 or caci:CLOAM1842

7. S-Adenosyl-L-Methionine:3-(All-Trans-Octaprenyl)Benzene-1,2-Diol 2-O-Methyltransferase (rxn03395_c), EC 2.1.1.222
   2-Octaprenyl-6-hydroxyphenol + S-Adenosyl-L-methionine <-> 2-Octaprenyl-6-methoxyphenol + S-Adenosyl-homocysteine + H+  (cytosol)
   Genes: bsaf:BSL056_18985 or abao:BEQ56_10890 or dmz:X794_02625 or caci:CLOAM1842

8. S-Adenosyl-L-Methionine:3-Polyprenylcatechol 1-O-Methyltransferase; (rxn33220_c), EC 2.1.1.-, 2.1.1.222
   3-Polyprenylcatechol + S-Adenosyl-L-methionine <-> 2-Polyprenyl-6-methoxyphenol + S-Adenosyl-homocysteine + H+  (cytosol)
   Genes: bsaf:BSL056_18985 or abao:BEQ56_10890 or dmz:X794_02625 or caci:CLOAM1842

9. R08781 (rxn15785_c), EC 2.1.1.114, 2.1.1.64
   2-Polyprenyl-3-methyl-5-hydroxy-6-methoxy-1,4-benzoquinone + S-Adenosyl-L-methionine <-> Q + S-Adenosyl-homocysteine  (cytosol)
   Genes: bsaf:BSL056_18985 or abao:BEQ56_10890 or dmz:X794_02625 or caci:CLOAM1842

10. Nadh:Menaquinone Oxidoreductase (rxn11156_c), EC 1.6.5.2
   NADH + H+ + mql7 <-> NAD + Menaquinol  (cytosol)
   Genes: rpj:N234_36945 or cdf:CD630_08100 or bbp:BBPR_1114 or cdc:CD196_1330 or dto:TOL2_C35980 or dwd:DSCW_49790 or mhi:Mhar_2273 or dat:HRM2_16600

11. rxn03397_c, EC 2.1.1.201
   2-Octaprenyl-6-methoxy-1,4-benzoquinone + S-Adenosyl-L-methionine -> 2-Octaprenyl-3-methyl-6-methoxy-1,4-benzoquinone + S-Adenosyl-homocysteine + H+  (cytosol)
   Genes: abat:CFX1CAM_1193 or sali:L593_04045 or ppac:PAP_00210

12. rxn04674 (rxn04674_c), EC 2.1.1.163
   Demethylphylloquinone + S-Adenosyl-L-methionine -> Vitamin K1 + S-Adenosyl-homocysteine + H+  (cytosol)
   Genes: abat:CFX1CAM_1193 or sali:L593_04045 or ppac:PAP_00210

13. 4-hydroxy-3-polyprenylbenzoate carboxy-lyase (rxn33766_c), EC 4.1.1.-
   2-Polyprenylphenol + CO2 <-> 4-Hydroxy-3-polyprenylbenzoate + H+  (cytosol)
   Genes: din:Selin_2041

14. RXN-2562 (rxn23800_c), EC 2.1.1.95
   delta-Tocopherol + S-Adenosyl-L-methionine -> beta-Tocopherol + S-Adenosyl-homocysteine + H+  (cytosol)
   Genes: syp:SYNPCC7002_A1791 or plp:Ple7327_2620

15. S-adenosyl-L-methionine:gamma-tocopherol 5-O-methyltransferase (rxn27334_c), EC 2.1.1.95
   gamma-Tocopherol + S-Adenosyl-L-methionine -> Vitamin E + S-Adenosyl-homocysteine + H+  (cytosol)
   Genes: syp:SYNPCC7002_A1791 or plp:Ple7327_2620